Path2Models BMID000000140581: Peptidoglycan biosynthesis
Organism: Rhodopseudomonas palustris (strain BisB18)
14 reactions and 20 genes.
The model assigns no subsystems; reactions are grouped by the KEGG pathway of their KEGG reaction, so a group may be only a fragment of its pathway. Arrows are two-way because the pipeline did not curate directions.

- H(+) + UDP-N-acetylmuramoyl-L-alanyl-D-glutamyl-6-carboxy-L-lysyl-D-alanyl-D-alanine + ADP + phosphate <=> UDP-N-acetylmuramoyl-L-alanyl-D-gamma-glutamyl-meso-2,6-diaminoheptanedioate(4-) + ATP + D-alanyl-D-alanine in the intracellular. UDP-N-acetylmuramoyl-L-alanyl-D-glutamyl-meso-2,6-diaminoheptanedioate:D-alanyl-D-alanine ligase(ADP-forming) (EC 6.3.2.10, 6.3.2.15), encoded by RPC_2190 or MetaCyc_GH3E_2216_MONOMER.
- H(+) + D-alanyl-D-alanine + ADP + phosphate <=> 2 D-alanine zwitterion + ATP in the intracellular. D-alanine:D-alanine ligase (ADP-forming) (EC 6.3.2.4), encoded by RPC_3301 or MetaCyc_GH3E_3343_MONOMER.
- H(+) + ADP + UDP-N-acetyl-alpha-D-muramoyl-L-alanyl-gamma-D-glutamyl-L-lysyl-D-alanyl-D-alanine + phosphate <=> ATP + D-alanyl-D-alanine + UDP-N-acetylmuramoyl-L-alanyl-D-gamma-glutamyl-L-lysine(3-) in the intracellular. UDP-N-acetylmuramoyl-L-alanyl-D-glutamyl-L-lysine:alanyl-D-alanine ligase (ADP-forming) (EC 6.3.2.10), encoded by RPC_2190.
- H(+) + UDP-N-acetylmuramoyl-L-alanyl-D-gamma-glutamyl-meso-2,6-diaminoheptanedioate(4-) + ADP + phosphate <=> ATP + meso-2,6-diaminopimelic acid dizwitterion + UDP-N-acetylmuramoyl-L-alanyl-D-glutamate(4-) in the intracellular. UDP-N-acetylmuramoyl-L-alanyl-D-glutamate:(L)-meso-2,6-diaminoheptanedioate gamma-ligase (ADP-forming) (EC 6.3.2.13), encoded by RPC_2189 or MetaCyc_GH3E_2215_MONOMER.
- H(+) + ADP + phosphate + UDP-N-acetylmuramoyl-L-alanyl-D-glutamate(4-) <=> UDP-N-acetylmuramoyl-L-alaninate(3-) + ATP + D-glutamate in the intracellular. UDP-N-acetylmuramoyl-L-alanine:D-glutamate ligase(ADP-forming) (EC 6.3.2.9), encoded by RPC_2192 or MetaCyc_GH3E_2218_MONOMER.
- H(+) + UDP-N-acetylmuramoyl-L-alaninate(3-) + ADP + phosphate <=> ATP + L-alanine zwitterion + UDP-N-acetyl-alpha-D-muramate in the intracellular. UDP-N-acetylmuramate:L-alanine ligase (ADP-forming) (EC 6.3.2.8), encoded by RPC_3305 or MetaCyc_GH3E_3347_MONOMER.
- H(+) + NADH(2-) + UDP-N-acetyl-3-O-(1-carboxylatovinyl)-alpha-D-glucosamine <=> UDP-N-acetyl-alpha-D-muramate + NAD(+) in the intracellular. UDP-N-acetylmuramate:NADP+ oxidoreductase (EC 1.1.1.158), encoded by RPC_3304.
- H(+) + UDP-N-acetyl-3-O-(1-carboxylatovinyl)-alpha-D-glucosamine + NADPH <=> NADP(+) + UDP-N-acetyl-alpha-D-muramate in the intracellular. UDP-N-acetylmuramate:NADP+ oxidoreductase (EC 1.1.1.158), encoded by RPC_3304 or MetaCyc_GH3E_3346_MONOMER.
- H2O + Undecaprenyl diphosphate <=> H(+) + ditrans,octacis-undecaprenyl phosphate + phosphate in the intracellular. undecaprenyl-diphosphate phosphohydrolase (EC 3.6.1.27), encoded by RPC_0438 or MetaCyc_GH3E_445_MONOMER.
- undecaprenyldiphosphonato-N-acetylmuramoyl-L-alanyl-D-gamma-glutamyl-L-lysyl-D-alanyl-D-alanine + UMP(2-) <=> UDP-N-acetyl-alpha-D-muramoyl-L-alanyl-gamma-D-glutamyl-L-lysyl-D-alanyl-D-alanine + ditrans,octacis-undecaprenyl phosphate in the intracellular. UDPMurAc(oyl-L-Ala-D-gamma-Glu-L-Lys-D-Ala-D-Ala):undecaprenyl-phosphate phospho-N-acetylmuramoyl-pentapeptide-transferase (EC 2.7.8.13), encoded by RPC_2191.
- UDP-N-acetylmuramoyl-L-alanyl-D-glutamyl-6-carboxy-L-lysyl-D-alanyl-D-alanine + ditrans,octacis-undecaprenyl phosphate <=> N-acetylmuramoyl-L-alanyl-D-glutamyl-meso-2,6-diaminopimelyl-D-alanyl-D-alanine-diphosphoundecaprenol + UMP(2-) in the intracellular. UDP-N-acetylmuramoyl-L-alanyl-gamma-D-glutamyl-meso-2,6-diaminopimeloyl-D-alanyl-D-alanine:undecaprenyl-phosphate phospho-N-acetylmuramoyl-pentapeptide-transferase (EC 2.7.8.13), encoded by RPC_2191 or MetaCyc_GH3E_2217_MONOMER.
- H(+) + N-acetylmuramoyl-L-alanyl-D-glutamyl-meso-2,6-diaminopimelyl-D-alanyl-D-alanine-diphosphoundecaprenyl-N-acetylglucosamine + UDP <=> N-acetylmuramoyl-L-alanyl-D-glutamyl-meso-2,6-diaminopimelyl-D-alanyl-D-alanine-diphosphoundecaprenol + UDP-N-acetyl-alpha-D-glucosamine(2-) in the intracellular. UDP-N-acetyl-D-glucosamine:undecaprenyl-diphospho-N-acetylmuramoyl-L-alanyl-gamma-D-glutamyl-meso-2,6-diaminopimeloyl-D-alanyl-D-alanine 4-beta-N-acetylglucosaminlytransferase (EC 2.4.1.227), encoded by RPC_3306 or MetaCyc_GH3E_3348_MONOMER.
- UDP-N-acetyl-alpha-D-glucosamine(2-) + phosphoenolpyruvate <=> UDP-N-acetyl-3-O-(1-carboxylatovinyl)-alpha-D-glucosamine + phosphate in the intracellular. Phosphoenolpyruvate:UDP-N-acetyl-D-glucosamine 1-carboxyvinyl-transferase (EC 2.5.1.7), encoded by RPC_4418 or MetaCyc_GH3E_4485_MONOMER.
- H(+) + undecaprenyldiphosphonato-N-acetyl-(N-acetylglucosaminyl)muramoyl-L-alanyl-gamma-D-glutamyl-L-lysyl-D-alanyl-D-alanine + UDP <=> undecaprenyldiphosphonato-N-acetylmuramoyl-L-alanyl-D-gamma-glutamyl-L-lysyl-D-alanyl-D-alanine + UDP-N-acetyl-alpha-D-glucosamine(2-) in the intracellular. UDP-N-acetyl-D-glucosamine:N-acetyl-alpha-D-muramyl(oyl-L-Ala-gamma-D-Glu-L-Lys-D-Ala-D-Ala)-diphosphoundecaprenol 4-beta-N-acetylglucosaminlytransferase (EC 2.4.1.227), encoded by RPC_3306 or MetaCyc_GH3E_3348_MONOMER.